Organism: Saccharomyces cerevisiae
Category: Metabolite Pathway / Metabolic

## Steps
1. Hydrogen Ion + Glycerone phosphate + NADPH => NADP + Glycerol 3-phosphate
2. (2E)-Hexadecenoyl-CoA + Glycerol 3-phosphate => Coenzyme A + 1-palmitoylglycerol 3-phosphate; catalyst: Glycerol-3-phosphate O-acyltransferase (GPT2, SCT1)
3. Palmityl-CoA + 1-palmitoylglycerol 3-phosphate => Coenzyme A + PA(14:1(11Z)/14:1(11Z)); catalyst: oleoyl-CoA: lysophosphatidate acyltransferase (LOA1, ALE1, TGL4, SLC1, TGL5)
4. Transport: PA(14:1(11Z)/14:1(11Z)) [Mitochondrial Outer Membrane] => PA(14:1(11Z)/14:1(11Z)) [Inner Membrane]; transporter: Ups1/Mdm35p heterodimer (UPS1, MDM35)
5. Transport: PA(14:1(11Z)/14:1(11Z)) [Endoplasmic Reticulum] => PA(14:1(11Z)/14:1(11Z)) [Mitochondrial Outer Membrane]; transporter: ERMES COMPLEX (MMM1, MDM12, MDM10, MDM34)
6. Cytidine triphosphate + PA(14:1(11Z)/14:1(11Z)) + Hydrogen Ion => Pyrophosphate + CDP-DG(14:1(11Z)/14:1(11Z)); catalyst: Phosphatidate cytidylyltransferase (CDS1, TAM41); EC 2.7.7.41
7. CDP-DG(14:1(11Z)/14:1(11Z)) + Glycerol 3-phosphate => Cytidine monophosphate + PGP(16:0/16:0) + Hydrogen Ion; catalyst: CDP-diacylglycerol--glycerol-3-phosphate 3-phosphatidyltransferase (PGS1); EC 2.7.8.5
8. Water + PGP(16:0/16:0) => PG(16:0/16:0) + Phosphate; catalyst: Phosphatidylglycerophosphatase GEP4, mitochondrial (GEP4); EC 3.1.3.27
9. PG(16:0/16:0) + CDP-DG(18:1(9Z)/26:0) => Cytidine monophosphate + Hydrogen Ion + CL(14:1(11Z)/14:1(11Z)/18:1(9Z)/26:0); catalyst: Cardiolipin synthase (CMP-forming) (CRD1); EC 2.7.8.41
10. CL(14:1(11Z)/14:1(11Z)/18:1(9Z)/26:0) => CL(14:1(11Z)/14:1(11Z)/18:1(9Z)/26:0) (the change is not specified)
11. CL(14:1(11Z)/14:1(11Z)/18:1(9Z)/26:0) => 1-MLCL(0:0/16:0/16:0/16:0); catalyst: lipase Cldp1 (CENPK1137D_3078)
12. 1-MLCL(0:0/16:0/16:0/16:0) => 2-MLCL(16:0/16:0/16:0/0:0)
13. 2-MLCL(16:0/16:0/16:0/0:0) => 2-MLCL(16:0/16:0/16:0/0:0) (the change is not specified)
14. 2-MLCL(16:0/16:0/16:0/0:0) => CL(14:1(11Z)/14:1(11Z)/18:1(9Z)/26:0); catalyst: transacylase Taz1p (CENPK1137D_1833)

## Proteins
Glycerol-3-phosphate O-acyltransferase 2 (GPT2, P36148); Glycerol-3-phosphate O-acyltransferase 1 (SCT1, P32784); acyl-CoA:lyso-phospholipid acyltransferase (ALE1, Q08548); Probable 1-acyl-sn-glycerol-3-phosphate acyltransferase (SLC1, P33333); Lipase 4 (TGL4, P36165); Lysophosphatidic acid:oleoyl-CoA acyltransferase 1 (LOA1, Q06508); Lipase 5 (TGL5, Q12043); CDP-diacylglycerol--glycerol-3-phosphate 3-phosphatidyltransferase (PGS1, P25578); Phosphatidate cytidylyltransferase, mitochondrial (TAM41, P53230); Phosphatidylglycerophosphatase GEP4, mitochondrial (GEP4, P38812); Protein UPS1, mitochondrial (UPS1, Q05776); Mitochondrial distribution and morphology protein 34 (MDM34, P53083); Phosphatidate cytidylyltransferase (CDS1, P38221); Mitochondrial distribution and morphology protein 35 (MDM35, O60200); Maintenance of mitochondrial morphology protein 1 (MMM1, P41800); Mitochondrial distribution and morphology protein 10 (MDM10, P18409); Mitochondrial distribution and morphology protein 12 (MDM12, Q92328); Cardiolipin synthase (CMP-forming) (CRD1, Q07560); lipase Cldp1 (CENPK1137D_3078, N1P9W4); transacylase Taz1p (CENPK1137D_1833, N1NWI7)

## Metabolites
(2E)-Hexadecenoyl-CoA; 1-MLCL(0:0/16:0/16:0/16:0); 1-palmitoylglycerol 3-phosphate; 2-MLCL(16:0/16:0/16:0/0:0); CDP-DG(14:1(11Z)/14:1(11Z)); CDP-DG(18:1(9Z)/26:0); CL(14:1(11Z)/14:1(11Z)/18:1(9Z)/26:0); Coenzyme A; Cytidine monophosphate; Cytidine triphosphate; Glycerol 3-phosphate; Glycerone phosphate; Hydrogen Ion; NADP; NADPH; PA(14:1(11Z)/14:1(11Z)); PG(16:0/16:0); PGP(16:0/16:0); Palmityl-CoA; Phosphate; Pyrophosphate; Water

## Description
The biosynthesis of cardiolipin (CL) begins in the endoplasmic reticulum. Glycerone phosphate interacts with an NADPH resulting in the release of NADP and glycerol 3-phosphate. Glycerol 3-phosphate reacts with glycerol-3-phosphate O-acyltransferase resulting in the release of 1-acyl-sn-glycerol 3-phosphate (lysophosphatidic acid or LysoPA). The resulting compound reacts with an acyl-CoA via lysophosphatidate acyltransferase, resulting in the release of a phosphatidic acid (PA or 1,2-diacyl-sn-glycerol 3-phosphate). Phosphatidic acid is transported to the mitochondrial outer membrane. Once in, it gets transported into the mitochondrial inner membrane. The phosphatidic acid reacts with cytidine triphosphate through a phosphatidate cytidyltransferase resulting in the release of a CDP-diacylglycerol (CDP-DG). The resulting compound reacts with a glycerol 3-phosphate through a CDP-diacylglycerol-glycerol-3-phosphate 3-phosphatidyltransferase resulting in the release of cytidine monophosphate and phosphatidylglycerophosphate (PGP). PGP reacts with phosphatidylglycerophosphatase GEP4 resulting in the release of phosphatidylglycerol (PG). PG reacts with a CDP-DG through a cardiolipin synthase resulting in the release of CL and cytidine monophosphate. Cardiolipin remodelling begins with the removal of an acyl chain to form 1-monolysocardiolipin (1-MLCL) via the lipase Cld1p. This is followed by the enzyme Taz1p transferring an acyl chain from a phospholipid (e.g. phosphatidylcholine) to reform cardiolipin.

## References
PMID 8196651, PMID 7961476, PMID 15210723, PMID 7476212, PMID 8789261, PMID 9169874, PMID 11544256, PMID 8196765, PMID 24374639, PMID 7608137, PMID 1332308, PMID 8972579, PMID 8203164

Pathway: Cardiolipin Biosynthesis CL(14:1(11Z)/14:1(11Z)/18:1(9Z)/26:0) (SMP0008621, PW009479)